2-Oxocarboxylic acid metabolism in Arabidopsis thaliana
Subsystem of Model Exported from COBRA Toolbox (emilpaulitz/PCM), a genome-scale metabolic model of Arabidopsis thaliana. It holds 39 reactions and 57 genes.

reaction | equation | compartment | EC | gene rule | PMID
R00480: ATP:L-aspartate 4-phosphotransferase | Adenosine 5-triphosphate + Aspartate => Adenosine 5-diphosphate + Aspartyl-4-phosphate | chloroplast | 2.7.2.4 | LOC117843564 or LOC117846378 or LOC117860486 or lcl_NC_048264.1_prot_XP_034583420.1_1228 or lcl_NC_048271.1_prot_XP_034574351.1_111 | -
R02649: ATP:N-acetyl-L-glutamate 5-phosphotransferase | Adenosine 5-triphosphate + H+, proton + N-Acetyl-L-glutamate <=> Adenosine 5-diphosphate + N-Acetyl-L-glutamate 5-phosphate | chloroplast | 2.7.2.8 | LOC117862460 or LOC117865379 | -
R03443: N-acetyl-L-glutamate-5-semialdehyde:NADP+ 5-oxidoreductase (phosphrylating) | NADP+ + Orthophosphate + H+, proton + N-Acetyl-L-glutamate 5-semialdehyde <=> NADPH + N-Acetyl-L-glutamate 5-phosphate | chloroplast | 1.2.1.38 | LOC117839750 | -
R02291: L-Aspartate-4-semialdehyde:NADP+ oxidoreductase (phosphorylating) | NADP+ + Orthophosphate + Aspartate 4-semialdehyde <=> NADPH + H+, proton + Aspartyl-4-phosphate | chloroplast | 1.2.1.11 | - | -
R00268: oxalosuccinate carboxy-lyase (2-oxoglutarate-forming) | Oxalosuccinate <=> CO2, carbon dioxide + alpha-Ketoglutarate, 2-Oxoglutarate + 2 H+, proton | chloroplast | 1.1.1.42 | LOC117863842 or lcl_NC_048269.1_prot_XP_034603595.1_1955 | -
R00258: L-alanine:2-oxoglutarate aminotransferase | alpha-Ketoglutarate, 2-Oxoglutarate + L-Alanine <=> Pyruvate + Glutamate | chloroplast | 2.6.1.2 | lcl_NC_048264.1_prot_XP_034581798.1_67 | -
R08648: pyruvate:2-oxobutanoate acetaldehydetransferase (decarboxylating) | Pyruvate + 2 H+, proton + 2-Oxobutanoate => CO2, carbon dioxide + (S)-2-Aceto-2-hydroxybutanoate | chloroplast | 2.2.1.6 | LOC117852066 | -
R05069: (S)-2-Aceto-2-hydroxybutanoate:NADP+ oxidoreductase (isomerizing) | (S)-2-Aceto-2-hydroxybutanoate <=> (R)-3-Hydroxy-3-methyl-2-oxopentanoate | chloroplast | 1.1.1.86 | LOC117850115 or LOC117856695 or lcl_NC_048265.1_prot_XP_034587795.1_1561 or lcl_NC_048267.1_prot_XP_034594959.1_2843 | -
R05068: (R)-2,3-Dihydroxy-3-methylpentanoate:NADP+ oxidoreductase (isomerizing) | NADP+ + (R)-2,3-Dihydroxy-3-methylpentanoate <=> NADPH + H+, proton + (R)-3-Hydroxy-3-methyl-2-oxopentanoate | chloroplast | 1.1.1.86 | LOC117850115 or LOC117856695 or lcl_NC_048265.1_prot_XP_034587795.1_1561 or lcl_NC_048267.1_prot_XP_034594959.1_2843 | -
R01899: Isocitrate:NADP+ oxidoreductase | NADP+ + 2 H+, proton + Isocitrate <=> NADPH + Oxalosuccinate | chloroplast | 1.1.1.42 | LOC117863842 or lcl_NC_048269.1_prot_XP_034603595.1_1955 | -
R02199: L-Isoleucine:2-oxoglutarate aminotransferase | alpha-Ketoglutarate, 2-Oxoglutarate + H+, proton + L-Isoleucine <=> Glutamate + (S)-3-Methyl-2-oxopentanoic acid | chloroplast | 2.6.1.42 | LOC117837337 | -
R00355: L-Aspartate:2-oxoglutarate aminotransferase | alpha-Ketoglutarate, 2-Oxoglutarate + Aspartate <=> Glutamate + Oxaloacetate | chloroplast | 2.6.1.1 | LOC117841403 or LOC117851002 or lcl_NC_048263.1_prot_XP_034577649.1_4085 | -
R00694: L-Phenylalanine:2-oxoglutarate aminotransferase | alpha-Ketoglutarate, 2-Oxoglutarate + Phenylalanine <=> Glutamate + Phenylpyruvate | chloroplast | 2.6.1.1, 2.6.1.9 | lcl_NC_048263.1_prot_XP_034577649.1_4085 | -
R01090: L-Leucine:2-oxoglutarate aminotransferase | alpha-Ketoglutarate, 2-Oxoglutarate + L-Leucine <=> Glutamate + 4-Methyl-2-oxopentanoate | chloroplast | 2.6.1.42 | LOC117837337 | -
R01214: L-Valine:2-oxoglutarate aminotransferase | alpha-Ketoglutarate, 2-Oxoglutarate + L-Valine <=> Glutamate + 3-Methyl-2-oxobutanoate | chloroplast | 2.6.1.42 | LOC117837337 | -
R02282: N2-Acetyl-L-ornithine:L-glutamate N-acetyltransferase | Glutamate + H+, proton + N-Acetylornithine => L-Ornithine + N-Acetyl-L-glutamate | chloroplast | 2.3.1.35 | LOC117840639 | -
R00259: acetyl-CoA:L-glutamate N-acetyltransferase | [FA0705] CoA 2:0 [Acetyl coenzyme A] + Glutamate + H+, proton <=> CoA + N-Acetyl-L-glutamate | chloroplast | 2.3.1.1 | AT2G37500 [At2g37500] or NAGS2 [At4g37670] or NAGS1 [At2g22910] | -
R02283: N2-Acetyl-L-ornithine:2-oxoglutarate aminotransferase | alpha-Ketoglutarate, 2-Oxoglutarate + H+, proton + N-Acetylornithine <=> Glutamate + N-Acetyl-L-glutamate 5-semialdehyde | chloroplast | 2.6.1.11 | LOC117850888 | -
R01213: acetyl-CoA:3-methyl-2-oxobutanoate C-acetyltransferase (thioester-hydrolysing, carboxymethyl-forming); | H2O, water + [FA0705] CoA 2:0 [Acetyl coenzyme A] + 3-Methyl-2-oxobutanoate => CoA + H+, proton + alpha-Isopropylmalate | chloroplast | 2.3.3.13 | LOC117833449 or LOC117864289 | -
R03968: 2-Isopropylmalate hydro-lyase | 2 H+, proton + alpha-Isopropylmalate <=> H2O, water + 2-Isopropylmaleate | chloroplast | 4.2.1.33 | AT2G43090 [At2g43090] and lcl_NC_048263.1_prot_XP_034605216.1_1178 | -
R00351: acetyl-CoA:oxaloacetate C-acetyltransferase (thioester-hydrolysing) | H2O, water + [FA0705] CoA 2:0 [Acetyl coenzyme A] + Oxaloacetate => CoA + H+, proton + Citrate | chloroplast | 2.3.3.1, 2.3.3.3, 2.3.3.5, 2.3.3.16 | lcl_NC_048263.1_prot_XP_034601673.1_602 or lcl_NC_048263.1_prot_XP_034601681.1_603 | -
R04001: 3-Isopropylmalate hydro-lyase | 2 H+, proton + (2R,3S)-3-Isopropylmalate <=> H2O, water + 2-Isopropylmaleate | chloroplast | 4.2.1.33 | AT2G43090 [At2g43090] and lcl_NC_048263.1_prot_XP_034605216.1_1178 | -
R01325: citrate hydro-lyase (cis-aconitate-forming) | Citrate <=> H2O, water + cis-Aconitate | chloroplast | 4.2.1.3 | LOC117838259 or lcl_NC_048268.1_prot_XP_034599715.1_452 or lcl_NC_048271.1_prot_XP_034574104.1_6239 | -
R01900: isocitrate hydro-lyase (cis-aconitate-forming) | Isocitrate <=> H2O, water + cis-Aconitate | chloroplast | 4.2.1.3 | LOC117838259 or lcl_NC_048268.1_prot_XP_034599715.1_452 or lcl_NC_048271.1_prot_XP_034574104.1_6239 | -
R04441: (R)-2,3-Dihydroxy-3-methylbutanoate hydro-lyase | (R)-2,3-dihydroxy-3-methylbutanoate <=> H2O, water + 3-Methyl-2-oxobutanoate | chloroplast | 4.2.1.9 | LOC117860550 or lcl_NC_048268.1_prot_XP_034599757.1_2762 | -
R03898: 2-methylmaleate hydratase; | H2O, water + 2-Methylmaleate => D-erythro-3-Methylmalate | chloroplast | 4.2.1.35 | GRMZM5G840002_T02.CDS or GRMZM2G370852_T03.CDS or GRMZM2G010044_T01.CDS or GRMZM2G370852_T01.CDS or GRMZM5G840002_T03.CDS or GRMZM5G840002_T01.CDS | -
R00994: (2R,3S)-3-methylmalate:NAD+ oxidoreductase | NADH + CO2, carbon dioxide + 2 H+, proton + 2-Oxobutanoate <=> NAD+ + D-erythro-3-Methylmalate | chloroplast | 1.1.1.85 | IMD1 [At5g14200] or IMD3 [At1g31180] or IMD2 [At1g80560] | -
R07399: rxn05109 | H2O, water + Pyruvate + [FA0705] CoA 2:0 [Acetyl coenzyme A] + H+, proton => CoA + (R)-2-Methylmalate | chloroplast | 2.3.3.21 | unknown gene | -
R03896: (R)-2-methylmalate hydro-lyase (2-methylmaleate-forming) | (R)-2-Methylmalate => H2O, water + 2-Methylmaleate | chloroplast | 4.2.1.35 | GRMZM5G840002_T02.CDS or GRMZM2G010044_T03.CDS or GRMZM2G370852_T01.CDS or GRMZM2G010044_T02.CDS or GRMZM2G370852_T03.CDS or GRMZM2G010044_T01.CDS or GRMZM2G010044_T04.CDS or GRMZM5G840002_T03.CDS or GRMZM5G840002_T01.CDS | -
R00669: N2-acetyl-L-ornithine amidohydrolase | H2O, water + N-Acetylornithine => Acetate + L-Ornithine + H+, proton | chloroplast | 3.5.1.14, 3.5.1.16 | Potri.001G143200 or Potri.003G091100 | -
R04426: (2R,3S)-3-isopropylmalate:NAD+ oxidoreductase | NAD+ + H+, proton + (2R,3S)-3-Isopropylmalate => NADH + (2S)-2-Isopropyl-3-oxosuccinate | chloroplast | 1.1.1.85 | LOC117850771 or lcl_NC_048265.1_prot_XP_034588527.1_95 | -
R01652: 2-Oxo-4-methyl-3-carboxypentanoate decarboxylation | (2S)-2-Isopropyl-3-oxosuccinate => CO2, carbon dioxide + H+, proton + 4-Methyl-2-oxopentanoate | chloroplast | 1.1.1.85 | LOC117850771 or lcl_NC_048265.1_prot_XP_034588527.1_95 | -
R04440: (R)-2,3-Dihydroxy-3-methylbutanoate:NADP+ oxidoreductase (isomerizing) | NADP+ + (R)-2,3-dihydroxy-3-methylbutanoate <=> NADPH + H+, proton + 3-Hydroxy-3-methyl-2-oxobutanoic acid | chloroplast | 1.1.1.86 | LOC117850115 or LOC117856695 or lcl_NC_048265.1_prot_XP_034587795.1_1561 or lcl_NC_048267.1_prot_XP_034594959.1_2843 | -
R00267: Isocitrate:NADP+ oxidoreductase (decarboxylating) | NADP+ + Isocitrate <=> NADPH + CO2, carbon dioxide + alpha-Ketoglutarate, 2-Oxoglutarate | chloroplast | 1.1.1.42 | LOC117863842 or lcl_NC_048269.1_prot_XP_034603595.1_1955 | -
R08549: 2-oxoglutarate:NAD+ 2-oxidoreductase (CoA-succinylating); | NAD+ + CoA + alpha-Ketoglutarate, 2-Oxoglutarate => NADH + CO2, carbon dioxide + Succinyl-CoA | chloroplast | 1.2.1.105 | GRMZM2G152958_T02.CDS or GRMZM2G152958_T01.CDS or GRMZM2G145595_T02.CDS or GRMZM2G145595_T01.CDS or GRMZM2G073774_T01.CDS | -
R01324: citrate hydroxymutase | Citrate <=> Isocitrate | chloroplast | 4.2.1.3 | LOC117838259 or lcl_NC_048268.1_prot_XP_034599715.1_452 or lcl_NC_048271.1_prot_XP_034574104.1_6239 | -
R10170: (2R,3S)-3-isopropylmalate hydro-lyase (2-isopropylmaleate-forming) | (2R,3S)-3-Isopropylmalate <=> alpha-Isopropylmalate | chloroplast | 4.2.1.33 | AT2G43090 [At2g43090] and lcl_NC_048263.1_prot_XP_034605216.1_1178 | -
R05070: (R)-2,3-Dihydroxy-3-methylpentanoate hydro-lyase | (R)-2,3-Dihydroxy-3-methylpentanoate => H2O, water + (S)-3-Methyl-2-oxopentanoic acid | chloroplast | 4.2.1.9 | LOC117860550 or lcl_NC_048268.1_prot_XP_034599757.1_2762 | -
R10052: (2R,3S)-3-isopropylmalate:NAD+ oxidoreductase | NAD+ + (2R,3S)-3-Isopropylmalate => NADH + CO2, carbon dioxide + 4-Methyl-2-oxopentanoate | chloroplast | 1.1.1.85 | LOC117850771 or lcl_NC_048265.1_prot_XP_034588527.1_95 | -